A KEGG organism pathway
Organism: Campylobacter jejuni subsp. jejuni MTVDSCj20 (Prokaryotes > Bacteria > Campylobacterota > Campylobacter)
Genes are placed on KEGG's reference pathway by orthology. The organism may not use every step.

[Genes]
  htpG (MTVDSCj20_0538): chaperone protein HtpG [K04079]
  MTVDSCj20_0590: tRNA-Met [K14230]
  MTVDSCj20_1287: tRNA-Met [K14230]
  MTVDSCj20_1682: tRNA-Met [K14230]
  dnaK (MTVDSCj20_0768): chaperone and heat shock protein 70 [K04043]
  groEL (MTVDSCj20_1226): 60 kD chaperonin (cpn60) [K04077; EC 5.6.1.7]

This pathway is Integrated stress response (ISR) signaling pathway - Campylobacter jejuni subsp. jejuni MTVDSCj20.
KEGG pathway cjv04156
Class: Cellular Processes > Cell growth and death
